Histidine metabolism in Acinetobacter baumannii ABNIH15
Subsystem of AGORA2 Acinetobacter baumannii ABNIH15, a genome-scale metabolic model of Acinetobacter baumannii ABNIH15, version 2.01. It holds 17 reactions and 21 genes.

- ATP + 5-Phospho-alpha-D-ribose 1-diphosphate => Diphosphate + 1-(5-Phosphoribosyl)-ATP in the cytosol. ATP phosphoribosyltransferase (EC 2.4.2.17), encoded by 1094479.3.3057_2.peg or 1094479.3.3450_1.peg.
- H2O + 1-(5-Phosphoribosyl)-ATP => H+ + Diphosphate + 1-(5-Phosphoribosyl)-AMP in the cytosol. phosphoribosyl-ATP pyrophosphatase (EC 3.6.1.31), encoded by 1094479.3.186_5_4.peg.
- H2O + 1-(5-Phosphoribosyl)-AMP => 1-(5-Phosphoribosyl)-5-[(5-phosphoribosylamino)methylideneamino]imidazole-4-carboxamide in the cytosol. phosphoribosyl-AMP cyclohydrolase (EC 3.5.4.19), encoded by 1094479.3.186_5_4.peg.
- 1-(5-Phosphoribosyl)-5-[(5-phosphoribosylamino)methylideneamino]imidazole-4-carboxamide <=> 5-[(5-phospho-1-deoxyribulos-1-ylamino)methylideneamino]-1-(5-phosphoribosyl)imidazole-4-carboxamide in the cytosol. 1-(5-phosphoribosyl)-5-[(5-phosphoribosylamino)methylideneamino)imidazole-4-carboxamide isomerase (EC 5.3.1.16), encoded by 1094479.3.1492_6.peg.
- L-glutamine + 5-[(5-phospho-1-deoxyribulos-1-ylamino)methylideneamino]-1-(5-phosphoribosyl)imidazole-4-carboxamide => 5-Amino-1-(5-Phospho-D-ribosyl)imidazole-4-carboxamide + D-erythro-1-(Imidazol-4-yl)glycerol 3-phosphate + L-glutamate + H+ in the cytosol. Imidazole-glycerol-3-phosphate synthase (EC 2.4.2.-), encoded by 1094479.3.1489_7.peg.
- D-erythro-1-(Imidazol-4-yl)glycerol 3-phosphate => H2O + 3-(Imidazol-4-yl)-2-oxopropyl phosphate in the cytosol. imidazoleglycerol-phosphate dehydratase (EC 4.2.1.19), encoded by 1094479.3.1488_8.peg.
- 2-Oxoglutarate + L-Histidinol phosphate <=> L-glutamate + 3-(Imidazol-4-yl)-2-oxopropyl phosphate in the cytosol. Histidinol-phosphate aminotransferase (EC 2.6.1.9), encoded by 1094479.3.3448_9.peg.
- H2O + L-Histidinol phosphate => L-Histidinol + phosphate in the cytosol. histidinol-phosphatase (EC 3.1.3.15), no gene assigned.
- H2O + L-Histidinol + 2 NAD+ => 3 H+ + L-histidine + 2 NADH in the cytosol. histidinol dehydrogenase (EC 1.1.1.23), encoded by 1094479.3.3449_15.peg.
- L-histidine => Ammonium + Urocanate in the cytosol. Histidase (EC 4.3.1.3), encoded by ABNIH15_RS26165.
- H2O + Urocanate => 4-Imidazolone-5-propanoate in the cytosol. Urocanase (EC 4.2.1.49), encoded by ABNIH15_RS26160.
- 4-Imidazolone-5-propanoate + H2O => N-Formimidoyl-L-glutamate + H+ in the cytosol. Imidazolonepropionase (EC 3.5.2.7), encoded by ABNIH15_RS26175.
- N-Formimidoyl-L-glutamate + H2O + H+ => Formamide + L-glutamate in the cytosol. formimidoylglutamase (EC 3.5.3.8), encoded by ABNIH15_RS26180.
- L-Histidinol + NAD+ <=> H+ + L-Histidinal + NADH in the cytosol. L-histidinol:NAD+ oxidoreductase, encoded by ABNIH15_RS37150.
- H2O + L-Histidinal + NAD+ => 2 H+ + L-histidine + NADH in the cytosol. L-histidinal:NAD+ oxidoreductase, encoded by ABNIH15_RS37150.
- H2O + imidazole-4-acetaldehyde + NAD+ => 2 H+ + imidazol-4-ylacetate + NADH in the cytosol. Imidazole Acetaldeyde Dehydrogenase (EC 1.2.1.3), encoded by ABNIH15_RS31470 or ABNIH15_RS25330 or ABNIH15_RS24380 or ABNIH15_RS20430 or ABNIH15_RS21330 or ABNIH15_RS34930.
- H2O + Indole-3-acetamide => indole-3-acetate + Ammonium in the cytosol. iad[c] amidohydrolase (EC 3.5.1.4), encoded by ABNIH15_RS38115 or ABNIH15_RS33985.